One subsystem of ecYeastGEM_Std (SysBioChalmers/workshops), a genome-scale metabolic model of Saccharomyces cerevisiae S288C: 190 reactions and 19 genes (part 2 of 2).

105. acetyl-CoA C-acetyltransferase (No1)
   2 acetyl-CoA + 3.0864e-07 prot_P41338 -> acetoacetyl-CoA + CoA  (cytoplasm)
   Genes: ERG10

106. acetyl-CoA C-acetyltransferase (reversible) (No1)
   acetoacetyl-CoA + CoA + 5.5556e-11 prot_P41338 -> 2 acetyl-CoA  (cytoplasm)
   Genes: ERG10

107. acetyl-CoA C-acetyltransferase (No1)
   2 acetyl-CoA [mitochondrion] + 3.0864e-07 prot_P41338 [cytoplasm] -> acetoacetyl-CoA [mitochondrion] + CoA [mitochondrion]
   Genes: ERG10

108. acetyl-CoA C-acetyltransferase (reversible) (No1)
   acetoacetyl-CoA [mitochondrion] + CoA [mitochondrion] + 5.5556e-11 prot_P41338 [cytoplasm] -> 2 acetyl-CoA [mitochondrion]
   Genes: ERG10

109. alcohol dehydrogenase (ethanol to acetaldehyde) (No1)
   ethanol + NAD + 1.9425e-06 prot_P00331 -> acetaldehyde + H+ + NADH  (cytoplasm)
   Genes: ADH2

110. alcohol dehydrogenase, (acetaldehyde to ethanol) (arm)
   acetaldehyde + H+ + NADH -> pmet_r_2115  (cytoplasm)
   Genes: ADH5 or ADH1

111. alcohol dehydrogenase, (acetaldehyde to ethanol) (No1)
   9.8155e-07 prot_P38113 + pmet_r_2115 -> ethanol + NAD  (cytoplasm)
   Genes: ADH5

112. alcohol dehydrogenase, (acetaldehyde to ethanol) (No2)
   3.0864e-07 prot_P00330 + pmet_r_2115 -> ethanol + NAD  (cytoplasm)
   Genes: ADH1

113. fatty-acid--CoA ligase (dodecanoate), ER membrane (No1)
   CoA [endoplasmic reticulum membrane] + ATP [endoplasmic reticulum membrane] + laurate [endoplasmic reticulum membrane] + 0.0095785 prot_P30624 [cytoplasm] -> lauroyl-CoA [endoplasmic reticulum membrane] + AMP [endoplasmic reticulum membrane] + diphosphate [endoplasmic reticulum membrane]
   Genes: FAA1

114. fatty-acid--CoA ligase (dodecanoate), ER membrane (reversible) (No1)
   lauroyl-CoA [endoplasmic reticulum membrane] + AMP [endoplasmic reticulum membrane] + diphosphate [endoplasmic reticulum membrane] + 0.00079271 prot_P30624 [cytoplasm] -> CoA [endoplasmic reticulum membrane] + ATP [endoplasmic reticulum membrane] + laurate [endoplasmic reticulum membrane]
   Genes: FAA1

115. fatty-acid--CoA ligase (tetradecanoate), ER membrane (arm)
   CoA + ATP + myristate -> pmet_r_2195  (endoplasmic reticulum membrane)
   Genes: FAA4 or FAA1

116. fatty-acid--CoA ligase (tetradecanoate), ER membrane (No1)
   pmet_r_2195 [endoplasmic reticulum membrane] + 0.0095785 prot_P47912 [cytoplasm] -> myristoyl-CoA [endoplasmic reticulum membrane] + AMP [endoplasmic reticulum membrane] + diphosphate [endoplasmic reticulum membrane]
   Genes: FAA4

117. fatty-acid--CoA ligase (tetradecanoate), ER membrane (reversible) (arm)
   myristoyl-CoA + AMP + diphosphate -> pmet_r_2195_REV  (endoplasmic reticulum membrane)
   Genes: FAA4 or FAA1

118. fatty-acid--CoA ligase (tetradecanoate), ER membrane (reversible) (No1)
   0.00079271 prot_P47912 [cytoplasm] + pmet_r_2195_REV [endoplasmic reticulum membrane] -> CoA [endoplasmic reticulum membrane] + ATP [endoplasmic reticulum membrane] + myristate [endoplasmic reticulum membrane]
   Genes: FAA4

119. fatty-acid--CoA ligase (tetradecanoate), ER membrane (reversible) (No2)
   0.00079271 prot_P30624 [cytoplasm] + pmet_r_2195_REV [endoplasmic reticulum membrane] -> CoA [endoplasmic reticulum membrane] + ATP [endoplasmic reticulum membrane] + myristate [endoplasmic reticulum membrane]
   Genes: FAA1

120. fatty-acid--CoA ligase (tetradecanoate), ER membrane (No2)
   0.0095785 prot_P30624 [cytoplasm] + pmet_r_2195 [endoplasmic reticulum membrane] -> myristoyl-CoA [endoplasmic reticulum membrane] + AMP [endoplasmic reticulum membrane] + diphosphate [endoplasmic reticulum membrane]
   Genes: FAA1

121. fatty-acid--CoA ligase (hexadecanoate), ER membrane (arm)
   CoA + ATP + palmitate -> pmet_r_2196  (endoplasmic reticulum membrane)
   Genes: FAA4 or FAA1

122. fatty-acid--CoA ligase (hexadecanoate), ER membrane (No1)
   0.0095785 prot_P47912 [cytoplasm] + pmet_r_2196 [endoplasmic reticulum membrane] -> palmitoyl-CoA [endoplasmic reticulum membrane] + AMP [endoplasmic reticulum membrane] + diphosphate [endoplasmic reticulum membrane]
   Genes: FAA4

123. fatty-acid--CoA ligase (hexadecanoate), ER membrane (reversible) (arm)
   palmitoyl-CoA + AMP + diphosphate -> pmet_r_2196_REV  (endoplasmic reticulum membrane)
   Genes: FAA4 or FAA1

124. fatty-acid--CoA ligase (hexadecanoate), ER membrane (reversible) (No1)
   0.00079271 prot_P47912 [cytoplasm] + pmet_r_2196_REV [endoplasmic reticulum membrane] -> CoA [endoplasmic reticulum membrane] + ATP [endoplasmic reticulum membrane] + palmitate [endoplasmic reticulum membrane]
   Genes: FAA4

125. fatty-acid--CoA ligase (hexadecanoate), ER membrane (reversible) (No2)
   0.00079271 prot_P30624 [cytoplasm] + pmet_r_2196_REV [endoplasmic reticulum membrane] -> CoA [endoplasmic reticulum membrane] + ATP [endoplasmic reticulum membrane] + palmitate [endoplasmic reticulum membrane]
   Genes: FAA1

126. fatty-acid--CoA ligase (hexadecanoate), ER membrane (No2)
   0.0095785 prot_P30624 [cytoplasm] + pmet_r_2196 [endoplasmic reticulum membrane] -> palmitoyl-CoA [endoplasmic reticulum membrane] + AMP [endoplasmic reticulum membrane] + diphosphate [endoplasmic reticulum membrane]
   Genes: FAA1

127. fatty-acid--CoA ligase (hexadecenoate), ER membrane (arm)
   CoA + ATP + palmitoleate -> pmet_r_2197  (endoplasmic reticulum membrane)
   Genes: FAA4 or FAA1

128. fatty-acid--CoA ligase (hexadecenoate), ER membrane (No1)
   0.0095785 prot_P47912 [cytoplasm] + pmet_r_2197 [endoplasmic reticulum membrane] -> palmitoleoyl-CoA(4-) [endoplasmic reticulum membrane] + AMP [endoplasmic reticulum membrane] + diphosphate [endoplasmic reticulum membrane]
   Genes: FAA4

129. fatty-acid--CoA ligase (hexadecenoate), ER membrane (reversible) (arm)
   palmitoleoyl-CoA(4-) + AMP + diphosphate -> pmet_r_2197_REV  (endoplasmic reticulum membrane)
   Genes: FAA4 or FAA1

130. fatty-acid--CoA ligase (hexadecenoate), ER membrane (reversible) (No1)
   0.00079271 prot_P47912 [cytoplasm] + pmet_r_2197_REV [endoplasmic reticulum membrane] -> CoA [endoplasmic reticulum membrane] + ATP [endoplasmic reticulum membrane] + palmitoleate [endoplasmic reticulum membrane]
   Genes: FAA4

131. fatty-acid--CoA ligase (hexadecenoate), ER membrane (reversible) (No2)
   0.00079271 prot_P30624 [cytoplasm] + pmet_r_2197_REV [endoplasmic reticulum membrane] -> CoA [endoplasmic reticulum membrane] + ATP [endoplasmic reticulum membrane] + palmitoleate [endoplasmic reticulum membrane]
   Genes: FAA1

132. fatty-acid--CoA ligase (hexadecenoate), ER membrane (No2)
   0.0095785 prot_P30624 [cytoplasm] + pmet_r_2197 [endoplasmic reticulum membrane] -> palmitoleoyl-CoA(4-) [endoplasmic reticulum membrane] + AMP [endoplasmic reticulum membrane] + diphosphate [endoplasmic reticulum membrane]
   Genes: FAA1

133. fatty-acid--CoA ligase (octadecanoate), ER membrane (arm)
   CoA + ATP + stearate -> pmet_r_2198  (endoplasmic reticulum membrane)
   Genes: FAA4 or FAA1

134. fatty-acid--CoA ligase (octadecanoate), ER membrane (No1)
   0.0095785 prot_P47912 [cytoplasm] + pmet_r_2198 [endoplasmic reticulum membrane] -> stearoyl-CoA [endoplasmic reticulum membrane] + AMP [endoplasmic reticulum membrane] + diphosphate [endoplasmic reticulum membrane]
   Genes: FAA4

135. fatty-acid--CoA ligase (octadecanoate), ER membrane (reversible) (arm)
   stearoyl-CoA + AMP + diphosphate -> pmet_r_2198_REV  (endoplasmic reticulum membrane)
   Genes: FAA4 or FAA1

136. fatty-acid--CoA ligase (octadecanoate), ER membrane (reversible) (No1)
   0.00079271 prot_P47912 [cytoplasm] + pmet_r_2198_REV [endoplasmic reticulum membrane] -> CoA [endoplasmic reticulum membrane] + ATP [endoplasmic reticulum membrane] + stearate [endoplasmic reticulum membrane]
   Genes: FAA4

137. fatty-acid--CoA ligase (octadecanoate), ER membrane (reversible) (No2)
   0.00079271 prot_P30624 [cytoplasm] + pmet_r_2198_REV [endoplasmic reticulum membrane] -> CoA [endoplasmic reticulum membrane] + ATP [endoplasmic reticulum membrane] + stearate [endoplasmic reticulum membrane]
   Genes: FAA1

138. fatty-acid--CoA ligase (octadecanoate), ER membrane (No2)
   0.0095785 prot_P30624 [cytoplasm] + pmet_r_2198 [endoplasmic reticulum membrane] -> stearoyl-CoA [endoplasmic reticulum membrane] + AMP [endoplasmic reticulum membrane] + diphosphate [endoplasmic reticulum membrane]
   Genes: FAA1

139. fatty-acid--CoA ligase (octadecenoate), ER membrane (arm)
   CoA + ATP + oleate -> pmet_r_2199  (endoplasmic reticulum membrane)
   Genes: FAA4 or FAA1

140. fatty-acid--CoA ligase (octadecenoate), ER membrane (No1)
   0.0095785 prot_P47912 [cytoplasm] + pmet_r_2199 [endoplasmic reticulum membrane] -> oleoyl-CoA [endoplasmic reticulum membrane] + AMP [endoplasmic reticulum membrane] + diphosphate [endoplasmic reticulum membrane]
   Genes: FAA4

141. fatty-acid--CoA ligase (octadecenoate), ER membrane (reversible) (arm)
   oleoyl-CoA + AMP + diphosphate -> pmet_r_2199_REV  (endoplasmic reticulum membrane)
   Genes: FAA4 or FAA1

142. fatty-acid--CoA ligase (octadecenoate), ER membrane (reversible) (No1)
   0.00079271 prot_P47912 [cytoplasm] + pmet_r_2199_REV [endoplasmic reticulum membrane] -> CoA [endoplasmic reticulum membrane] + ATP [endoplasmic reticulum membrane] + oleate [endoplasmic reticulum membrane]
   Genes: FAA4

143. fatty-acid--CoA ligase (octadecenoate), ER membrane (reversible) (No2)
   0.00079271 prot_P30624 [cytoplasm] + pmet_r_2199_REV [endoplasmic reticulum membrane] -> CoA [endoplasmic reticulum membrane] + ATP [endoplasmic reticulum membrane] + oleate [endoplasmic reticulum membrane]
   Genes: FAA1

144. fatty-acid--CoA ligase (octadecenoate), ER membrane (No2)
   0.0095785 prot_P30624 [cytoplasm] + pmet_r_2199 [endoplasmic reticulum membrane] -> oleoyl-CoA [endoplasmic reticulum membrane] + AMP [endoplasmic reticulum membrane] + diphosphate [endoplasmic reticulum membrane]
   Genes: FAA1

145. fatty-acid--CoA ligase (dodecanoate), lipid particle (No1)
   CoA [lipid particle] + ATP [lipid particle] + laurate [lipid particle] + 0.0095785 prot_P30624 [cytoplasm] -> diphosphate [lipid particle] + AMP [lipid particle] + lauroyl-CoA [lipid particle]
   Genes: FAA1

146. fatty-acid--CoA ligase (dodecanoate), lipid particle (reversible) (No1)
   diphosphate [lipid particle] + AMP [lipid particle] + lauroyl-CoA [lipid particle] + 0.00079271 prot_P30624 [cytoplasm] -> CoA [lipid particle] + ATP [lipid particle] + laurate [lipid particle]
   Genes: FAA1

147. fatty-acid--CoA ligase (tetradecanoate), lipid particle (arm)
   CoA + ATP + myristate -> pmet_r_2201  (lipid particle)
   Genes: FAA4 or FAA1

148. fatty-acid--CoA ligase (tetradecanoate), lipid particle (No1)
   0.0095785 prot_P47912 [cytoplasm] + pmet_r_2201 [lipid particle] -> diphosphate [lipid particle] + AMP [lipid particle] + myristoyl-CoA [lipid particle]
   Genes: FAA4

149. fatty-acid--CoA ligase (tetradecanoate), lipid particle (reversible) (arm)
   diphosphate + AMP + myristoyl-CoA -> pmet_r_2201_REV  (lipid particle)
   Genes: FAA4 or FAA1

150. fatty-acid--CoA ligase (tetradecanoate), lipid particle (reversible) (No1)
   0.00079271 prot_P47912 [cytoplasm] + pmet_r_2201_REV [lipid particle] -> CoA [lipid particle] + ATP [lipid particle] + myristate [lipid particle]
   Genes: FAA4

151. fatty-acid--CoA ligase (tetradecanoate), lipid particle (reversible) (No2)
   0.00079271 prot_P30624 [cytoplasm] + pmet_r_2201_REV [lipid particle] -> CoA [lipid particle] + ATP [lipid particle] + myristate [lipid particle]
   Genes: FAA1

152. fatty-acid--CoA ligase (tetradecanoate), lipid particle (No2)
   0.0095785 prot_P30624 [cytoplasm] + pmet_r_2201 [lipid particle] -> diphosphate [lipid particle] + AMP [lipid particle] + myristoyl-CoA [lipid particle]
   Genes: FAA1

153. fatty-acid--CoA ligase (hexadecanoate), lipid particle (arm)
   CoA + ATP + palmitate -> pmet_r_2202  (lipid particle)
   Genes: FAA4 or FAA1

154. fatty-acid--CoA ligase (hexadecanoate), lipid particle (No1)
   0.0095785 prot_P47912 [cytoplasm] + pmet_r_2202 [lipid particle] -> diphosphate [lipid particle] + AMP [lipid particle] + palmitoyl-CoA [lipid particle]
   Genes: FAA4

155. fatty-acid--CoA ligase (hexadecanoate), lipid particle (reversible) (arm)
   diphosphate + AMP + palmitoyl-CoA -> pmet_r_2202_REV  (lipid particle)
   Genes: FAA4 or FAA1

156. fatty-acid--CoA ligase (hexadecanoate), lipid particle (reversible) (No1)
   0.00079271 prot_P47912 [cytoplasm] + pmet_r_2202_REV [lipid particle] -> CoA [lipid particle] + ATP [lipid particle] + palmitate [lipid particle]
   Genes: FAA4

157. fatty-acid--CoA ligase (hexadecanoate), lipid particle (reversible) (No2)
   0.00079271 prot_P30624 [cytoplasm] + pmet_r_2202_REV [lipid particle] -> CoA [lipid particle] + ATP [lipid particle] + palmitate [lipid particle]
   Genes: FAA1

158. fatty-acid--CoA ligase (hexadecanoate), lipid particle (No2)
   0.0095785 prot_P30624 [cytoplasm] + pmet_r_2202 [lipid particle] -> diphosphate [lipid particle] + AMP [lipid particle] + palmitoyl-CoA [lipid particle]
   Genes: FAA1

159. fatty-acid--CoA ligase (hexadecenoate), lipid particle (arm)
   CoA + ATP + palmitoleate -> pmet_r_2203  (lipid particle)
   Genes: FAA4 or FAA1

160. fatty-acid--CoA ligase (hexadecenoate), lipid particle (No1)
   0.0095785 prot_P47912 [cytoplasm] + pmet_r_2203 [lipid particle] -> diphosphate [lipid particle] + AMP [lipid particle] + palmitoleoyl-CoA(4-) [lipid particle]
   Genes: FAA4

161. fatty-acid--CoA ligase (hexadecenoate), lipid particle (reversible) (arm)
   diphosphate + AMP + palmitoleoyl-CoA(4-) -> pmet_r_2203_REV  (lipid particle)
   Genes: FAA4 or FAA1

162. fatty-acid--CoA ligase (hexadecenoate), lipid particle (reversible) (No1)
   0.00079271 prot_P47912 [cytoplasm] + pmet_r_2203_REV [lipid particle] -> CoA [lipid particle] + ATP [lipid particle] + palmitoleate [lipid particle]
   Genes: FAA4

163. fatty-acid--CoA ligase (hexadecenoate), lipid particle (reversible) (No2)
   0.00079271 prot_P30624 [cytoplasm] + pmet_r_2203_REV [lipid particle] -> CoA [lipid particle] + ATP [lipid particle] + palmitoleate [lipid particle]
   Genes: FAA1

164. fatty-acid--CoA ligase (hexadecenoate), lipid particle (No2)
   0.0095785 prot_P30624 [cytoplasm] + pmet_r_2203 [lipid particle] -> diphosphate [lipid particle] + AMP [lipid particle] + palmitoleoyl-CoA(4-) [lipid particle]
   Genes: FAA1

165. fatty-acid--CoA ligase (octadecanoate), lipid particle (arm)
   CoA + ATP + stearate -> pmet_r_2204  (lipid particle)
   Genes: FAA4 or FAA1

166. fatty-acid--CoA ligase (octadecanoate), lipid particle (No1)
   0.0095785 prot_P47912 [cytoplasm] + pmet_r_2204 [lipid particle] -> diphosphate [lipid particle] + AMP [lipid particle] + stearoyl-CoA [lipid particle]
   Genes: FAA4

167. fatty-acid--CoA ligase (octadecanoate), lipid particle (reversible) (arm)
   diphosphate + AMP + stearoyl-CoA -> pmet_r_2204_REV  (lipid particle)
   Genes: FAA4 or FAA1

168. fatty-acid--CoA ligase (octadecanoate), lipid particle (reversible) (No1)
   0.00079271 prot_P47912 [cytoplasm] + pmet_r_2204_REV [lipid particle] -> CoA [lipid particle] + ATP [lipid particle] + stearate [lipid particle]
   Genes: FAA4

169. fatty-acid--CoA ligase (octadecanoate), lipid particle (reversible) (No2)
   0.00079271 prot_P30624 [cytoplasm] + pmet_r_2204_REV [lipid particle] -> CoA [lipid particle] + ATP [lipid particle] + stearate [lipid particle]
   Genes: FAA1

170. fatty-acid--CoA ligase (octadecanoate), lipid particle (No2)
   0.0095785 prot_P30624 [cytoplasm] + pmet_r_2204 [lipid particle] -> diphosphate [lipid particle] + AMP [lipid particle] + stearoyl-CoA [lipid particle]
   Genes: FAA1

171. fatty-acid--CoA ligase (octadecenoate), lipid particle (arm)
   CoA + ATP + oleate -> pmet_r_2205  (lipid particle)
   Genes: FAA4 or FAA1

172. fatty-acid--CoA ligase (octadecenoate), lipid particle (No1)
   0.0095785 prot_P47912 [cytoplasm] + pmet_r_2205 [lipid particle] -> diphosphate [lipid particle] + AMP [lipid particle] + oleoyl-CoA [lipid particle]
   Genes: FAA4

173. fatty-acid--CoA ligase (octadecenoate), lipid particle (reversible) (arm)
   diphosphate + AMP + oleoyl-CoA -> pmet_r_2205_REV  (lipid particle)
   Genes: FAA4 or FAA1

174. fatty-acid--CoA ligase (octadecenoate), lipid particle (reversible) (No1)
   0.00079271 prot_P47912 [cytoplasm] + pmet_r_2205_REV [lipid particle] -> CoA [lipid particle] + ATP [lipid particle] + oleate [lipid particle]
   Genes: FAA4

175. fatty-acid--CoA ligase (octadecenoate), lipid particle (reversible) (No2)
   0.00079271 prot_P30624 [cytoplasm] + pmet_r_2205_REV [lipid particle] -> CoA [lipid particle] + ATP [lipid particle] + oleate [lipid particle]
   Genes: FAA1

176. fatty-acid--CoA ligase (octadecenoate), lipid particle (No2)
   0.0095785 prot_P30624 [cytoplasm] + pmet_r_2205 [lipid particle] -> diphosphate [lipid particle] + AMP [lipid particle] + oleoyl-CoA [lipid particle]
   Genes: FAA1

177. fatty-acid--CoA ligase (hexadecenoate), peroxisome (No1)
   ATP [peroxisome] + CoA [peroxisome] + palmitoleate [peroxisome] + 0.0095785 prot_P39518 [cytoplasm] -> AMP [peroxisome] + diphosphate [peroxisome] + palmitoleoyl-CoA(4-) [peroxisome]
   Genes: FAA2

178. acyl-CoA oxidase (palmitoleoyl-CoA) (No1)
   oxygen [peroxisome] + palmitoleoyl-CoA(4-) [peroxisome] + 3.2337e-05 prot_P13711 [cytoplasm] -> hydrogen peroxide [peroxisome] + trans-2,cis-9-hexadecadienoyl-CoA [peroxisome]
   Genes: POX1

179. fatty-acid--CoA ligase (hexadecenoate), peroxisome (reversible) (No1)
   AMP [peroxisome] + diphosphate [peroxisome] + palmitoleoyl-CoA(4-) [peroxisome] + 0.00079271 prot_P39518 [cytoplasm] -> ATP [peroxisome] + CoA [peroxisome] + palmitoleate [peroxisome]
   Genes: FAA2

180. fatty-acid--CoA ligase (octadecenoate), peroxisome (No1)
   ATP [peroxisome] + CoA [peroxisome] + oleate [peroxisome] + 0.0095785 prot_P39518 [cytoplasm] -> AMP [peroxisome] + diphosphate [peroxisome] + oleoyl-CoA [peroxisome]
   Genes: FAA2

181. acyl-CoA oxidase (oleoyl-CoA) (No1)
   oleoyl-CoA [peroxisome] + oxygen [peroxisome] + 3.2337e-05 prot_P13711 [cytoplasm] -> hydrogen peroxide [peroxisome] + trans-2,cis-9-octadecadienoyl-CoA [peroxisome]
   Genes: POX1

182. fatty-acid--CoA ligase (octadecenoate), peroxisome (reversible) (No1)
   AMP [peroxisome] + diphosphate [peroxisome] + oleoyl-CoA [peroxisome] + 0.00079271 prot_P39518 [cytoplasm] -> ATP [peroxisome] + CoA [peroxisome] + oleate [peroxisome]
   Genes: FAA2

183. fatty-acid--CoA ligase (arachidate), cell envelope (No1)
   ATP [cell envelope] + CoA [cell envelope] + arachidate [cell envelope] + 0.0095785 prot_P39002 [cytoplasm] -> AMP [cell envelope] + diphosphate [cell envelope] + icosanoyl-CoA [cell envelope]
   Genes: FAA3

184. fatty-acid--CoA ligase (arachidate), cell envelope (reversible) (No1)
   AMP [cell envelope] + diphosphate [cell envelope] + icosanoyl-CoA [cell envelope] + 0.00079271 prot_P39002 [cytoplasm] -> ATP [cell envelope] + CoA [cell envelope] + arachidate [cell envelope]
   Genes: FAA3

185. fatty-acid--CoA ligase (behenate), cell envelope (No1)
   ATP [cell envelope] + CoA [cell envelope] + behenate [cell envelope] + 0.0095785 prot_P39002 [cytoplasm] -> AMP [cell envelope] + diphosphate [cell envelope] + docosanoyl-CoA [cell envelope]
   Genes: FAA3

186. fatty-acid--CoA ligase (behenate), cell envelope (reversible) (No1)
   AMP [cell envelope] + diphosphate [cell envelope] + docosanoyl-CoA [cell envelope] + 0.00079271 prot_P39002 [cytoplasm] -> ATP [cell envelope] + CoA [cell envelope] + behenate [cell envelope]
   Genes: FAA3

187. fatty-acid--CoA ligase (lignoceric acid), cell envelope (No1)
   ATP [cell envelope] + CoA [cell envelope] + lignoceric acid [cell envelope] + 0.0095785 prot_P39002 [cytoplasm] -> AMP [cell envelope] + diphosphate [cell envelope] + tetracosanoyl-CoA [cell envelope]
   Genes: FAA3

188. fatty-acid--CoA ligase (lignoceric acid), cell envelope (reversible) (No1)
   AMP [cell envelope] + diphosphate [cell envelope] + tetracosanoyl-CoA [cell envelope] + 0.00079271 prot_P39002 [cytoplasm] -> ATP [cell envelope] + CoA [cell envelope] + lignoceric acid [cell envelope]
   Genes: FAA3

189. fatty-acid--CoA ligase (cerotic acid), cell envelope (No1)
   ATP [cell envelope] + CoA [cell envelope] + cerotic acid [cell envelope] + 0.0095785 prot_P39002 [cytoplasm] -> AMP [cell envelope] + diphosphate [cell envelope] + hexacosanoyl-CoA [cell envelope]
   Genes: FAA3

190. fatty-acid--CoA ligase (cerotic acid), cell envelope (reversible) (No1)
   AMP [cell envelope] + diphosphate [cell envelope] + hexacosanoyl-CoA [cell envelope] + 0.00079271 prot_P39002 [cytoplasm] -> ATP [cell envelope] + CoA [cell envelope] + cerotic acid [cell envelope]
   Genes: FAA3

Subsystem: Fatty acid degradation